One subsystem of P3_B12 (Mvgnu/glyclact), a genome-scale metabolic model of an organism or community that the file does not name: 3 reactions and 2 genes.
The model file names no subsystems; reactions are grouped by the subsystem or pathway that their identifiers have in BiGG, VMH, KEGG or MetaCyc, so a group may be only a fragment of its pathway.

1. Formaldehyde extrusion  pp
   Formaldehyde [cytosol] + H+ [periplasm] → Formaldehyde [periplasm] + H+ [cytosol]
   Genes: FGFGBCHD_00399

2. Toluene  transport out via proton antiport  cytosolperiplasm
   H+ [periplasm] + Toluene [cytosol] → H+ [cytosol] + Toluene [periplasm]
   Genes: FGFGBCHD_02443

3. Tetracycline Efflux  MSF
   H+ [periplasm] + Tetracycline [cytosol] → H+ [cytosol] + Tetracycline [periplasm]
   Genes: FGFGBCHD_02443

Genes: FGFGBCHD_00399, FGFGBCHD_02443

Subsystem: Transport, solvent extrusion